bigg_universe (cdanielmachado/carveme): Transport, glyoxysome
Organism: an organism or community that the file does not name
14 reactions.
The model file names no subsystems; reactions are grouped by the subsystem or pathway that their identifiers have in BiGG, VMH, KEGG or MetaCyc, so a group may be only a fragment of its pathway.

1. 10-Formyltetrahydrofolate glyoxysomal transport via diffusion (10FTHFtx)
   10-Formyltetrahydrofolate [cytosol] <=> 10-Formyltetrahydrofolate [peroxisome/glyoxysome]
   MetaNetX MNXR94672

2. 2-Phosphoglycolate transport via passive diffusion, glyoxysomal (2PGLYCtx)
   2-Phosphoglycolate [peroxisome/glyoxysome] <=> 2-Phosphoglycolate [cytosol]
   MetaNetX MNXR94823

3. Acetyl-CoA:CoA antiporter, glyoxysomal (ACCOAtx)
   Acetyl-CoA [cytosol] + CoA [peroxisome/glyoxysome] <=> Acetyl-CoA [peroxisome/glyoxysome] + CoA [cytosol]
   MetaNetX MNXR95224

4. Neutral amino acid transporter (ala-L), glyoxysomal (ALANA1tx)
   L-Alanine [cytosol] + Sodium [cytosol] <=> L-Alanine [peroxisome/glyoxysome] + Sodium [peroxisome/glyoxysome]
   Rhea 29283, 29284; MetaNetX MNXR95692

5. Amino acid transporter (ala-L), glyoxysomal (ALAtx)
   L-Alanine [cytosol] + H+ [cytosol] <=> L-Alanine [peroxisome/glyoxysome] + H+ [peroxisome/glyoxysome]
   Rhea 29443, 29444; MetaNetX MNXR95704

6. Asparagine/H+ symporter, glyoxysomal (ASNtx)
   L-Asparagine [cytosol] + H+ [cytosol] <=> L-Asparagine [peroxisome/glyoxysome] + 2 H+ [peroxisome/glyoxysome]
   MetaNetX MNXR96070

7. Amino acid transporter (asp-L), glyoxysomal (ASPtx)
   L-Aspartate [peroxisome/glyoxysome] + H+ [peroxisome/glyoxysome] <=> L-Aspartate [cytosol] + H+ [cytosol]
   MetaNetX MNXR96106

8. Citrate transport, glyoxysome (CITx)
   Citrate [cytosol] <=> Citrate [peroxisome/glyoxysome]
   Rhea 33183, 33184; MetaNetX MNXR96756

9. CoA transport, glyxosyome (COA_h_tx)
   CoA [cytosol] + H+ [cytosol] <=> CoA [peroxisome/glyoxysome] + H+ [peroxisome/glyoxysome]
   MetaNetX MNXR96814

10. Fatty acyl-CoA peroxisomal transport via ABC system (4:0) (FA40COAabcp)
   ATP [cytosol] + Butanoyl-CoA [peroxisome/glyoxysome] + H2O [cytosol] <=> ADP [cytosol] + Butanoyl-CoA [cytosol] + H+ [cytosol] + Phosphate [cytosol]
   MetaNetX MNXR99123

11. Formate transport out via proton symport, glyoxysomal (FORtxi)
   Formate [peroxisome/glyoxysome] + H+ [peroxisome/glyoxysome] <=> Formate [cytosol] + H+ [cytosol]
   MetaNetX MNXR99621

12. Amino acid transporter (gly), glyoxysomal (GLYtx)
   Glycine [cytosol] + H+ [cytosol] <=> Glycine [peroxisome/glyoxysome] + H+ [peroxisome/glyoxysome]
   Rhea 28899, 28900; MetaNetX MNXR100368

13. 5,10-Methenyltetrahydrofolate uptake carrier, glyoxysome (METHFtx)
   5,10-Methenyltetrahydrofolate [cytosol] <=> H+ [peroxisome/glyoxysome] + 5,10-Methenyltetrahydrofolate [peroxisome/glyoxysome]
   MetaNetX MNXR101476

14. NADH transport, glyoxysome (NADH_h_tx)
   H+ [cytosol] + NADH [cytosol] <=> H+ [peroxisome/glyoxysome] + NADH [peroxisome/glyoxysome]
   MetaNetX MNXR101880